Reactions with no subsystem in Saccharomyces cerevisiae S288C (part 82 of 128)
Subsystem of modelSCE_Humantransferin (edkerk/pcSecYeastSpecies), a genome-scale metabolic model of Saccharomyces cerevisiae S288C. It holds 21260 reactions and 874 genes.

- 562 H2O + 562 ATP + YNL220W_subunit -> 562 H+ + 562 phosphate + 31 L-glutamate + 6 L-methionine + 19 L-alanine + 10 L-glutamine + 562 ADP + 24 L-aspartate + 45 L-glycine + 20 L-arginine + 19 L-asparagine + 19 L-serine + 3 L-cysteine + 9 L-histidine + 23 L-isoleucine + 17 L-proline + 26 L-threonine + 5 L-tryptophan + 18 L-tyrosine + 45 L-leucine + 37 L-lysine + 17 L-phenylalanine + 41 L-valine in the cytoplasm. r_YNL220W_subunit_degradation, no gene assigned.
- YNL229C_peptide -> YNL229C_folding in the cytoplasm. YNL229C folding into c, no gene assigned.
- YNL229C_folding -> YNL229C_misfolding in the cytoplasm. YNL229C Misfolding, no gene assigned.
- YNL229C_misfolding -> YNL229C_subunit in the cytoplasm. YNL229C Misfolding, no gene assigned.
- 460 H2O + 460 ATP + YNL229C_subunit -> 460 H+ + 460 phosphate + 21 L-glutamate + 11 L-methionine + 25 L-alanine + 18 L-glutamine + 460 ADP + 15 L-aspartate + 19 L-glycine + 19 L-arginine + 46 L-asparagine + 27 L-serine + 11 L-histidine + 18 L-isoleucine + 12 L-proline + 16 L-threonine + 6 L-tryptophan + 11 L-tyrosine + 26 L-leucine + 11 L-lysine + 19 L-phenylalanine + 24 L-valine in the cytoplasm. r_YNL229C_subunit_degradation, no gene assigned.
- YNL241C_peptide -> YNL241C_folding in the cytoplasm. YNL241C folding into c, no gene assigned.
- YNL241C_folding -> YNL241C_misfolding in the cytoplasm. YNL241C Misfolding, no gene assigned.
- YNL241C_misfolding -> YNL241C_subunit in the cytoplasm. YNL241C Misfolding, no gene assigned.
- 656 H2O + 656 ATP + YNL241C_subunit -> 656 H+ + 656 phosphate + 38 L-glutamate + 12 L-methionine + 29 L-alanine + 15 L-glutamine + 656 ADP + 37 L-aspartate + 32 L-glycine + 25 L-arginine + 21 L-asparagine + 30 L-serine + L-cysteine + 10 L-histidine + 27 L-isoleucine + 29 L-proline + 22 L-threonine + 5 L-tryptophan + 21 L-tyrosine + 45 L-leucine + 43 L-lysine + 27 L-phenylalanine + 37 L-valine in the cytoplasm. r_YNL241C_subunit_degradation, no gene assigned.
- YNL247W_peptide -> YNL247W_folding in the cytoplasm. YNL247W folding into c, no gene assigned.
- YNL247W_folding -> YNL247W_misfolding in the cytoplasm. YNL247W Misfolding, no gene assigned.
- YNL247W_misfolding -> YNL247W_subunit in the cytoplasm. YNL247W Misfolding, no gene assigned.
- 997 H2O + 997 ATP + YNL247W_subunit -> 997 H+ + 997 phosphate + 53 L-glutamate + 13 L-methionine + 49 L-alanine + 37 L-glutamine + 997 ADP + 53 L-aspartate + 34 L-glycine + 24 L-arginine + 50 L-asparagine + 54 L-serine + 6 L-cysteine + 16 L-histidine + 51 L-isoleucine + 30 L-proline + 43 L-threonine + 14 L-tryptophan + 21 L-tyrosine + 66 L-leucine + 77 L-lysine + 38 L-phenylalanine + 39 L-valine in the cytoplasm. r_YNL247W_subunit_degradation, no gene assigned.
- YNL268W_peptide -> YNL268W_translocate_1 in the cytoplasm. YNL268W_Post_translation_PSTA_sec_RAC_complex, no gene assigned.
- H2O + ATP + YNL268W_translocate_1 -> H+ + phosphate + ADP + YNL268W_translocate_2 in the cytoplasm. YNL268W_Post_translation_PSTA_sec_Ssa1_Ydj1_Snl1_complex, no gene assigned.
- YNL268W_translocate_2 -> YNL268W_translocate_3 in the cytoplasm. YNL268W_Post_translation_PSTA_sec_SEC61SEC63C_complex, no gene assigned.
- YNL270C_peptide -> YNL270C_translocate_1 in the cytoplasm. YNL270C_Post_translation_PSTA_sec_RAC_complex, no gene assigned.
- H2O + ATP + YNL270C_translocate_1 -> H+ + phosphate + ADP + YNL270C_translocate_2 in the cytoplasm. YNL270C_Post_translation_PSTA_sec_Ssa1_Ydj1_Snl1_complex, no gene assigned.
- YNL270C_translocate_2 -> YNL270C_translocate_3 in the cytoplasm. YNL270C_Post_translation_PSTA_sec_SEC61SEC63C_complex, no gene assigned.
- YNL274C_peptide -> YNL274C_folding in the cytoplasm. YNL274C folding into c, no gene assigned.
- YNL274C_folding -> YNL274C_misfolding in the cytoplasm. YNL274C Misfolding, no gene assigned.
- YNL274C_misfolding -> YNL274C_subunit in the cytoplasm. YNL274C Misfolding, no gene assigned.
- 455 H2O + 455 ATP + YNL274C_subunit -> 455 H+ + 455 phosphate + 32 L-glutamate + 7 L-methionine + 21 L-alanine + 11 L-glutamine + 455 ADP + 16 L-aspartate + 28 L-glycine + 18 L-arginine + 18 L-asparagine + 18 L-serine + 4 L-cysteine + 11 L-histidine + 22 L-isoleucine + 18 L-proline + 18 L-threonine + 3 L-tryptophan + 5 L-tyrosine + 33 L-leucine + 23 L-lysine + 13 L-phenylalanine + 32 L-valine in the cytoplasm. r_YNL274C_subunit_degradation, no gene assigned.
- YNL275W_peptide -> YNL275W_translocate_1 in the cytoplasm. YNL275W_Post_translation_PSTA_sec_RAC_complex, no gene assigned.
- H2O + ATP + YNL275W_translocate_1 -> H+ + phosphate + ADP + YNL275W_translocate_2 in the cytoplasm. YNL275W_Post_translation_PSTA_sec_Ssa1_Ydj1_Snl1_complex, no gene assigned.
- YNL275W_translocate_2 -> YNL275W_translocate_3 in the cytoplasm. YNL275W_Post_translation_PSTA_sec_SEC61SEC63C_complex, no gene assigned.
- YNL277W_peptide -> YNL277W_folding in the cytoplasm. YNL277W folding into c, no gene assigned.
- YNL277W_folding -> YNL277W_misfolding in the cytoplasm. YNL277W Misfolding, no gene assigned.
- YNL277W_misfolding -> YNL277W_subunit in the cytoplasm. YNL277W Misfolding, no gene assigned.
- 631 H2O + 631 ATP + YNL277W_subunit -> 631 H+ + 631 phosphate + 32 L-glutamate + 9 L-methionine + 37 L-alanine + 23 L-glutamine + 631 ADP + 25 L-aspartate + 32 L-glycine + 21 L-arginine + 20 L-asparagine + 51 L-serine + 7 L-cysteine + 9 L-histidine + 32 L-isoleucine + 19 L-proline + 32 L-threonine + 8 L-tryptophan + 16 L-tyrosine + 41 L-leucine + 25 L-lysine + 17 L-phenylalanine + 31 L-valine in the cytoplasm. r_YNL277W_subunit_degradation, no gene assigned.
- YNL280C_peptide -> YNL280C_translocate_1 in the cytoplasm. YNL280C_Post_translation_PSTA_sec_RAC_complex, no gene assigned.
- H2O + ATP + YNL280C_translocate_1 -> H+ + phosphate + ADP + YNL280C_translocate_2 in the cytoplasm. YNL280C_Post_translation_PSTA_sec_Ssa1_Ydj1_Snl1_complex, no gene assigned.
- YNL280C_translocate_2 -> YNL280C_translocate_3 in the cytoplasm. YNL280C_Post_translation_PSTA_sec_SEC61SEC63C_complex, no gene assigned.
- YNL316C_peptide -> YNL316C_folding in the cytoplasm. YNL316C folding into c, no gene assigned.
- YNL316C_folding -> YNL316C_misfolding in the cytoplasm. YNL316C Misfolding, no gene assigned.
- YNL316C_misfolding -> YNL316C_subunit in the cytoplasm. YNL316C Misfolding, no gene assigned.
- 434 H2O + 434 ATP + YNL316C_subunit -> 434 H+ + 434 phosphate + 21 L-glutamate + 5 L-methionine + 18 L-alanine + 16 L-glutamine + 434 ADP + 20 L-aspartate + 11 L-glycine + 17 L-arginine + 21 L-asparagine + 28 L-serine + 8 L-cysteine + 11 L-histidine + 24 L-isoleucine + 16 L-proline + 21 L-threonine + 4 L-tryptophan + 13 L-tyrosine + 33 L-leucine + 16 L-lysine + 14 L-phenylalanine + 18 L-valine in the cytoplasm. r_YNL316C_subunit_degradation, no gene assigned.
- YNL318C_peptide -> YNL318C_translocate_1 in the cytoplasm. YNL318C_Post_translation_PSTA_sec_RAC_complex, no gene assigned.
- H2O + ATP + YNL318C_translocate_1 -> H+ + phosphate + ADP + YNL318C_translocate_2 in the cytoplasm. YNL318C_Post_translation_PSTA_sec_Ssa1_Ydj1_Snl1_complex, no gene assigned.
- YNL318C_translocate_2 -> YNL318C_translocate_3 in the cytoplasm. YNL318C_Post_translation_PSTA_sec_SEC61SEC63C_complex, no gene assigned.
- YNL325C_peptide -> YNL325C_translocate_1 in the cytoplasm. YNL325C_Post_translation_PSTA_sec_RAC_complex, no gene assigned.
- H2O + ATP + YNL325C_translocate_1 -> H+ + phosphate + ADP + YNL325C_translocate_2 in the cytoplasm. YNL325C_Post_translation_PSTA_sec_Ssa1_Ydj1_Snl1_complex, no gene assigned.
- YNL325C_translocate_2 -> YNL325C_translocate_3 in the cytoplasm. YNL325C_Post_translation_PSTA_sec_SEC61SEC63C_complex, no gene assigned.
- YNL331C_peptide -> YNL331C_folding in the cytoplasm. YNL331C folding into c, no gene assigned.
- YNL331C_folding -> YNL331C_misfolding in the cytoplasm. YNL331C Misfolding, no gene assigned.
- YNL331C_misfolding -> YNL331C_subunit in the cytoplasm. YNL331C Misfolding, no gene assigned.
- 488 H2O + 488 ATP + YNL331C_subunit -> 488 H+ + 488 phosphate + 28 L-glutamate + 12 L-methionine + 28 L-alanine + 11 L-glutamine + 488 ADP + 19 L-aspartate + 32 L-glycine + 17 L-arginine + 13 L-asparagine + 29 L-serine + 2 L-cysteine + 8 L-histidine + 27 L-isoleucine + 16 L-proline + 18 L-threonine + 9 L-tryptophan + 13 L-tyrosine + 31 L-leucine + 27 L-lysine + 14 L-phenylalanine + 23 L-valine in the cytoplasm. r_YNL331C_subunit_degradation, no gene assigned.
- YNL333W_peptide -> YNL333W_folding in the cytoplasm. YNL333W folding into c, no gene assigned.
- YNL333W_folding -> YNL333W_misfolding in the cytoplasm. YNL333W Misfolding, no gene assigned.
- YNL333W_misfolding -> YNL333W_subunit in the cytoplasm. YNL333W Misfolding, no gene assigned.
- 387 H2O + 387 ATP + YNL333W_subunit -> 387 H+ + 387 phosphate + 26 L-glutamate + 13 L-methionine + 34 L-alanine + 10 L-glutamine + 387 ADP + 15 L-aspartate + 26 L-glycine + 11 L-arginine + 7 L-asparagine + 16 L-serine + 5 L-cysteine + 6 L-histidine + 23 L-isoleucine + 11 L-proline + 14 L-threonine + 2 L-tryptophan + 3 L-tyrosine + 23 L-leucine + 22 L-lysine + 8 L-phenylalanine + 24 L-valine in the cytoplasm. r_YNL333W_subunit_degradation, no gene assigned.
- YNL334C_peptide -> YNL334C_folding in the cytoplasm. YNL334C folding into c, no gene assigned.
- YNL334C_folding -> YNL334C_misfolding in the cytoplasm. YNL334C Misfolding, no gene assigned.
- YNL334C_misfolding -> YNL334C_subunit in the cytoplasm. YNL334C Misfolding, no gene assigned.
- 288 H2O + 288 ATP + YNL334C_subunit -> 288 H+ + 288 phosphate + 15 L-glutamate + 5 L-methionine + 16 L-alanine + 10 L-glutamine + 288 ADP + 12 L-aspartate + 11 L-glycine + 9 L-arginine + 13 L-asparagine + 11 L-serine + 5 L-cysteine + 7 L-histidine + 16 L-isoleucine + 7 L-proline + 10 L-threonine + 2 L-tryptophan + 6 L-tyrosine + 19 L-leucine + 17 L-lysine + 13 L-phenylalanine + 19 L-valine in the cytoplasm. r_YNL334C_subunit_degradation, no gene assigned.
- YNL335W_peptide -> YNL335W_folding in the cytoplasm. YNL335W folding into c, no gene assigned.
- YNL335W_folding -> YNL335W_misfolding in the cytoplasm. YNL335W Misfolding, no gene assigned.
- YNL335W_misfolding -> YNL335W_subunit in the cytoplasm. YNL335W Misfolding, no gene assigned.
- 292 H2O + 292 ATP + YNL335W_subunit -> 292 H+ + 292 phosphate + 11 L-glutamate + 4 L-methionine + 18 L-alanine + 8 L-glutamine + 292 ADP + 14 L-aspartate + 12 L-glycine + 13 L-arginine + 12 L-asparagine + 13 L-serine + 3 L-cysteine + 6 L-histidine + 14 L-isoleucine + 11 L-proline + 20 L-threonine + 3 L-tryptophan + 9 L-tyrosine + 19 L-leucine + 7 L-lysine + 9 L-phenylalanine + 20 L-valine in the cytoplasm. r_YNL335W_subunit_degradation, no gene assigned.
- YNR008W_peptide -> YNR008W_translocate_1 in the cytoplasm. YNR008W_Post_translation_PSTA_sec_RAC_complex, no gene assigned.
- H2O + ATP + YNR008W_translocate_1 -> H+ + phosphate + ADP + YNR008W_translocate_2 in the cytoplasm. YNR008W_Post_translation_PSTA_sec_Ssa1_Ydj1_Snl1_complex, no gene assigned.
- YNR008W_translocate_2 -> YNR008W_translocate_3 in the cytoplasm. YNR008W_Post_translation_PSTA_sec_SEC61SEC63C_complex, no gene assigned.
- YNR012W_peptide -> YNR012W_folding in the cytoplasm. YNR012W folding into c, no gene assigned.
- YNR012W_folding -> YNR012W_misfolding in the cytoplasm. YNR012W Misfolding, no gene assigned.
- YNR012W_misfolding -> YNR012W_subunit in the cytoplasm. YNR012W Misfolding, no gene assigned.
- 651 H2O + 651 ATP + YNR012W_subunit -> 651 H+ + 651 phosphate + 22 L-glutamate + 13 L-methionine + 32 L-alanine + 13 L-glutamine + 651 ADP + 35 L-aspartate + 25 L-glycine + 24 L-arginine + 32 L-asparagine + 35 L-serine + 8 L-cysteine + 12 L-histidine + 51 L-isoleucine + 22 L-proline + 22 L-threonine + 5 L-tryptophan + 14 L-tyrosine + 48 L-leucine + 34 L-lysine + 20 L-phenylalanine + 35 L-valine in the cytoplasm. r_YNR012W_subunit_degradation, no gene assigned.
- YNR013C_peptide -> YNR013C_translocate_1 in the cytoplasm. YNR013C_Post_translation_PSTA_sec_RAC_complex, no gene assigned.
- H2O + ATP + YNR013C_translocate_1 -> H+ + phosphate + ADP + YNR013C_translocate_2 in the cytoplasm. YNR013C_Post_translation_PSTA_sec_Ssa1_Ydj1_Snl1_complex, no gene assigned.
- YNR013C_translocate_2 -> YNR013C_translocate_3 in the cytoplasm. YNR013C_Post_translation_PSTA_sec_SEC61SEC63C_complex, no gene assigned.
- YNR016C_peptide -> YNR016C_translocate_1 in the cytoplasm. YNR016C_Post_translation_PSTA_sec_RAC_complex, no gene assigned.
- H2O + ATP + YNR016C_translocate_1 -> H+ + phosphate + ADP + YNR016C_translocate_2 in the cytoplasm. YNR016C_Post_translation_PSTA_sec_Ssa1_Ydj1_Snl1_complex, no gene assigned.
- YNR016C_translocate_2 -> YNR016C_translocate_3 in the cytoplasm. YNR016C_Post_translation_PSTA_sec_SEC61SEC63C_complex, no gene assigned.
- YNR019W_peptide -> YNR019W_translocate_1 in the cytoplasm. YNR019W_Post_translation_PSTA_sec_RAC_complex, no gene assigned.
- H2O + ATP + YNR019W_translocate_1 -> H+ + phosphate + ADP + YNR019W_translocate_2 in the cytoplasm. YNR019W_Post_translation_PSTA_sec_Ssa1_Ydj1_Snl1_complex, no gene assigned.
- YNR019W_translocate_2 -> YNR019W_translocate_3 in the cytoplasm. YNR019W_Post_translation_PSTA_sec_SEC61SEC63C_complex, no gene assigned.
- YNR027W_peptide -> YNR027W_folding in the cytoplasm. YNR027W folding into c, no gene assigned.
- YNR027W_folding -> YNR027W_misfolding in the cytoplasm. YNR027W Misfolding, no gene assigned.
- YNR027W_misfolding -> YNR027W_subunit in the cytoplasm. YNR027W Misfolding, no gene assigned.
- 412 H2O + 412 ATP + YNR027W_subunit -> 412 H+ + 412 phosphate + 14 L-glutamate + 5 L-methionine + 16 L-alanine + 16 L-glutamine + 412 ADP + 21 L-aspartate + 21 L-glycine + 11 L-arginine + 11 L-asparagine + 26 L-serine + 6 L-cysteine + 6 L-histidine + 25 L-isoleucine + 9 L-proline + 18 L-threonine + 3 L-tryptophan + 11 L-tyrosine + 38 L-leucine + 22 L-lysine + 14 L-phenylalanine + 25 L-valine in the cytoplasm. r_YNR027W_subunit_degradation, no gene assigned.
- YNR030W_peptide -> YNR030W_translocate_1 in the cytoplasm. YNR030W signal peptide recognition, no gene assigned.
- YNR030W_translocate_1 -> YNR030W_translocate_2 in the cytoplasm. YNR030W signal peptide recognition, no gene assigned.
- 2 H2O + 2 GTP + YNR030W_translocate_2 -> H+ + 2 phosphate + 2 GDP + YNR030W_translocate_3 in the cytoplasm. Biding of YNR030W-SRPC-SRC to the translocator SEC61C SRCPC and SRC dissociation, no gene assigned.
- 2 H2O + 2 GTP + YNR030W_translocate_2 -> H+ + 2 phosphate + 2 GDP + YNR030W_translocate_3 in the cytoplasm. Biding of YNR030W-SRPC-SRC to the translocator SEC61C alternative SRCPC and SRC dissociation, no gene assigned.
- YNR033W_peptide -> YNR033W_folding in the cytoplasm. YNR033W folding into c, no gene assigned.
- YNR033W_folding -> YNR033W_misfolding in the cytoplasm. YNR033W Misfolding, no gene assigned.
- YNR033W_misfolding -> YNR033W_subunit in the cytoplasm. YNR033W Misfolding, no gene assigned.
- 1023 H2O + 1023 ATP + YNR033W_subunit -> 1023 H+ + 1023 phosphate + 49 L-glutamate + 20 L-methionine + 32 L-alanine + 36 L-glutamine + 1023 ADP + 48 L-aspartate + 53 L-glycine + 23 L-arginine + 40 L-asparagine + 60 L-serine + 16 L-cysteine + 17 L-histidine + 54 L-isoleucine + 37 L-proline + 46 L-threonine + 11 L-tryptophan + 28 L-tyrosine + 76 L-leucine + 56 L-lysine + 34 L-phenylalanine + 52 L-valine in the cytoplasm. r_YNR033W_subunit_degradation, no gene assigned.
- YNR043W_peptide -> YNR043W_folding in the cytoplasm. YNR043W folding into c, no gene assigned.
- YNR043W_folding -> YNR043W_misfolding in the cytoplasm. YNR043W Misfolding, no gene assigned.
- YNR043W_misfolding -> YNR043W_subunit in the cytoplasm. YNR043W Misfolding, no gene assigned.
- 514 H2O + 514 ATP + YNR043W_subunit -> 514 H+ + 514 phosphate + 27 L-glutamate + 11 L-methionine + 37 L-alanine + 16 L-glutamine + 514 ADP + 22 L-aspartate + 18 L-glycine + 16 L-arginine + 16 L-asparagine + 38 L-serine + 5 L-cysteine + 7 L-histidine + 19 L-isoleucine + 15 L-proline + 31 L-threonine + 7 L-tryptophan + 10 L-tyrosine + 34 L-leucine + 25 L-lysine + 20 L-phenylalanine + 23 L-valine in the cytoplasm. r_YNR043W_subunit_degradation, no gene assigned.
- YNR050C_peptide -> YNR050C_folding in the cytoplasm. YNR050C folding into c, no gene assigned.
- YNR050C_folding -> YNR050C_misfolding in the cytoplasm. YNR050C Misfolding, no gene assigned.
- YNR050C_misfolding -> YNR050C_subunit in the cytoplasm. YNR050C Misfolding, no gene assigned.
- 579 H2O + 579 ATP + YNR050C_subunit -> 579 H+ + 579 phosphate + 25 L-glutamate + 10 L-methionine + 41 L-alanine + 6 L-glutamine + 579 ADP + 36 L-aspartate + 32 L-glycine + 15 L-arginine + 15 L-asparagine + 31 L-serine + 4 L-cysteine + 5 L-histidine + 28 L-isoleucine + 22 L-proline + 28 L-threonine + 6 L-tryptophan + 20 L-tyrosine + 44 L-leucine + 34 L-lysine + 14 L-phenylalanine + 31 L-valine in the cytoplasm. r_YNR050C_subunit_degradation, no gene assigned.
- YNR056C_peptide -> YNR056C_translocate_1 in the cytoplasm. YNR056C_Post_translation_PSTA_sec_RAC_complex, no gene assigned.
- H2O + ATP + YNR056C_translocate_1 -> H+ + phosphate + ADP + YNR056C_translocate_2 in the cytoplasm. YNR056C_Post_translation_PSTA_sec_Ssa1_Ydj1_Snl1_complex, no gene assigned.
- YNR056C_translocate_2 -> YNR056C_translocate_3 in the cytoplasm. YNR056C_Post_translation_PSTA_sec_SEC61SEC63C_complex, no gene assigned.
- YNR057C_peptide -> YNR057C_folding in the cytoplasm. YNR057C folding into c, no gene assigned.
- YNR057C_folding -> YNR057C_misfolding in the cytoplasm. YNR057C Misfolding, no gene assigned.
- YNR057C_misfolding -> YNR057C_subunit in the cytoplasm. YNR057C Misfolding, no gene assigned.
- 308 H2O + 308 ATP + YNR057C_subunit -> 308 H+ + 308 phosphate + 17 L-glutamate + 6 L-methionine + 13 L-alanine + 16 L-glutamine + 308 ADP + 11 L-aspartate + 15 L-glycine + 4 L-arginine + 11 L-asparagine + 13 L-serine + 3 L-cysteine + 8 L-histidine + 11 L-isoleucine + 14 L-proline + 20 L-threonine + 5 L-tryptophan + 4 L-tyrosine + 24 L-leucine + 12 L-lysine + 7 L-phenylalanine + 24 L-valine in the cytoplasm. r_YNR057C_subunit_degradation, no gene assigned.
- YNR058W_peptide -> YNR058W_folding in the cytoplasm. YNR058W folding into c, no gene assigned.
- YNR058W_folding -> YNR058W_misfolding in the cytoplasm. YNR058W Misfolding, no gene assigned.
- YNR058W_misfolding -> YNR058W_subunit in the cytoplasm. YNR058W Misfolding, no gene assigned.
- 624 H2O + 624 ATP + YNR058W_subunit -> 624 H+ + 624 phosphate + 28 L-glutamate + 15 L-methionine + 25 L-alanine + 22 L-glutamine + 624 ADP + 25 L-aspartate + 32 L-glycine + 10 L-arginine + 23 L-asparagine + 35 L-serine + 12 L-cysteine + 18 L-histidine + 33 L-isoleucine + 23 L-proline + 22 L-threonine + 7 L-tryptophan + 17 L-tyrosine + 41 L-leucine + 33 L-lysine + 19 L-phenylalanine + 41 L-valine in the cytoplasm. r_YNR058W_subunit_degradation, no gene assigned.
- YNR060W_peptide -> YNR060W_translocate_1 in the cytoplasm. YNR060W signal peptide recognition, no gene assigned.
- YNR060W_translocate_1 -> YNR060W_translocate_2 in the cytoplasm. YNR060W signal peptide recognition, no gene assigned.
- 2 H2O + 2 GTP + YNR060W_translocate_2 -> H+ + 2 phosphate + 2 GDP + YNR060W_translocate_3 in the cytoplasm. Biding of YNR060W-SRPC-SRC to the translocator SEC61C SRCPC and SRC dissociation, no gene assigned.
- 2 H2O + 2 GTP + YNR060W_translocate_2 -> H+ + 2 phosphate + 2 GDP + YNR060W_translocate_3 in the cytoplasm. Biding of YNR060W-SRPC-SRC to the translocator SEC61C alternative SRCPC and SRC dissociation, no gene assigned.
- 6 Glucose(3)Mannose(9)GlucoseNAc(2)-PP-dolichol + YNR060W -> 6 dolichyl phosphate + YNR060W_G3M9 in the endoplasmic reticulum. YNR060W_ERNG_NG_OSTC_complex ER N-glycosylation, no gene assigned.
- 6 H2O + YNR060W_G3M9 -> 6 D-glucose + YNR060W_G2M9 in the endoplasmic reticulum. YNR060W_ERNG_FLI_NG_Cwh41p_complex ER Glycan trimming I, no gene assigned.
- 6 H2O + YNR060W_G2M9 -> 6 D-glucose + YNR060W_G1M9 in the endoplasmic reticulum. YNR060W_ERNG_FLII_NG_Rot2p_complex ER Glycan trimming II, no gene assigned.
- 6 H2O + YNR060W_G1M9 -> 6 D-glucose + YNR060W_M9 in the endoplasmic reticulum. YNR060W_ERNG_FLIII_NG_Rot2p_complex ER Glycan trimming III, no gene assigned.
- 6 H2O + YNR060W_M9 -> 6 D-mannose + YNR060W_M8 in the endoplasmic reticulum. YNR060W_ERNG_FLIV_NG_Mns1p_complex ER demanosylation I, no gene assigned.
- H2O + GTP + YNR060W_M8 -> H+ + phosphate + GDP + YNR060W_M8_COP_coated in the endoplasmic reticulum. YNR060W_M8_COPII_TransM_ERGL1B_sec_Sec12p_Sar1p_Sec23p_Sec24p_Bet1p_Bos1p_complex Pre budding complex forming for soluble proteins, no gene assigned.
- 18 H2O + 18 ATP + YNR060W_M9 -> 18 H+ + 18 phosphate + 18 ADP + YNR060W_M9_misf in the endoplasmic reticulum. YNR060W M9 ERAD misfold sec Kar2p complex, no gene assigned.
- YNR060W_M9_misf -> YNR060W_M9_misf_G1 in the endoplasmic reticulum. YNR060W M9 ERAD2B, no gene assigned.
- 6 H2O + YNR060W_M9_misf_G1 -> 6 D-mannose + YNR060W_M9_misf_G2 in the endoplasmic reticulum. YNR060W_M9_ER demanosylation_s_ERAD3A_sec_Mns1p_complex, no gene assigned.
- 6 H2O + YNR060W_M9_misf_G2 -> 6 D-mannose + YNR060W_M9_misf_G3 in the endoplasmic reticulum. YNR060W_M9_ERNG_FL_NG_Htm1p_Pdi1P complex ER demanosylation, no gene assigned.
- YNR060W_M9_misf_G3 -> YNR060W_M9_misf_G4 in the endoplasmic reticulum. YNR060W M9 GPImisfoldII, no gene assigned.
- YNR060W_M9_misf_G4 -> YNR060W_M9_misf_G5 in the endoplasmic reticulum. YNR060W_M9_Survaliancecplx formation of misfoled protein_Yos9p_Hrd3p_Hrd1p_Usa1p_Der1p, no gene assigned.
- YNR060W_M9_misf -> YNR060W_M9_misf2 in the endoplasmic reticulum. YNR060W M9 cycle accumulation, no gene assigned.
- 180 H2O + 180 ATP + YNR060W_M9_misf2 -> 180 H+ + 180 phosphate + 180 ADP + YNR060W_M9_misfolding_acc in the endoplasmic reticulum. YNR060W M9 cycle accumulation sec acc kar2p complex, no gene assigned.
- YNR067C_peptide -> YNR067C_translocate_1 in the cytoplasm. YNR067C signal peptide recognition, no gene assigned.
- YNR067C_translocate_1 -> YNR067C_translocate_2 in the cytoplasm. YNR067C signal peptide recognition, no gene assigned.
- 2 H2O + 2 GTP + YNR067C_translocate_2 -> H+ + 2 phosphate + 2 GDP + YNR067C_translocate_3 in the cytoplasm. Biding of YNR067C-SRPC-SRC to the translocator SEC61C SRCPC and SRC dissociation, no gene assigned.
- 2 H2O + 2 GTP + YNR067C_translocate_2 -> H+ + 2 phosphate + 2 GDP + YNR067C_translocate_3 in the cytoplasm. Biding of YNR067C-SRPC-SRC to the translocator SEC61C alternative SRCPC and SRC dissociation, no gene assigned.
- 10 Glucose(3)Mannose(9)GlucoseNAc(2)-PP-dolichol + YNR067C -> 10 dolichyl phosphate + YNR067C_G3M9 in the endoplasmic reticulum. YNR067C_ERNG_NG_OSTC_complex ER N-glycosylation, no gene assigned.
- 10 H2O + YNR067C_G3M9 -> 10 D-glucose + YNR067C_G2M9 in the endoplasmic reticulum. YNR067C_ERNG_FLI_NG_Cwh41p_complex ER Glycan trimming I, no gene assigned.
- 10 H2O + YNR067C_G2M9 -> 10 D-glucose + YNR067C_G1M9 in the endoplasmic reticulum. YNR067C_ERNG_FLII_NG_Rot2p_complex ER Glycan trimming II, no gene assigned.
- 10 H2O + YNR067C_G1M9 -> 10 D-glucose + YNR067C_M9 in the endoplasmic reticulum. YNR067C_ERNG_FLIII_NG_Rot2p_complex ER Glycan trimming III, no gene assigned.
- 10 H2O + YNR067C_M9 -> 10 D-mannose + YNR067C_M8 in the endoplasmic reticulum. YNR067C_ERNG_FLIV_NG_Mns1p_complex ER demanosylation I, no gene assigned.
- H2O + GTP + YNR067C_M8 -> H+ + phosphate + GDP + YNR067C_M8_COP_coated in the endoplasmic reticulum. YNR067C_M8_s_COPII_normal_ERGL1A_sec_Sec12p_Sar1p_Sec23p_Sec24p_Erv29p_Bet1p_Bos1p_complex Pre budding complex forming for soluble proteins, no gene assigned.
- 28 H2O + 28 ATP + YNR067C_M9 -> 28 H+ + 28 phosphate + 28 ADP + YNR067C_M9_misf in the endoplasmic reticulum. YNR067C M9 ERAD misfold sec Kar2p complex, no gene assigned.
- YNR067C_M9_misf -> YNR067C_M9_misf_G1 in the endoplasmic reticulum. YNR067C M9 ERAD2B, no gene assigned.
- 10 H2O + YNR067C_M9_misf_G1 -> 10 D-mannose + YNR067C_M9_misf_G2 in the endoplasmic reticulum. YNR067C_M9_ER demanosylation_s_ERAD3A_sec_Mns1p_complex, no gene assigned.
- 10 H2O + YNR067C_M9_misf_G2 -> 10 D-mannose + YNR067C_M9_misf_G3 in the endoplasmic reticulum. YNR067C_M9_ERNG_FL_NG_Htm1p_Pdi1P complex ER demanosylation, no gene assigned.
- YNR067C_M9_misf_G3 -> YNR067C_M9_misf_G4 in the endoplasmic reticulum. YNR067C M9 GPImisfoldII, no gene assigned.
- YNR067C_M9_misf_G4 -> YNR067C_M9_misf_G5 in the endoplasmic reticulum. YNR067C_M9_Survaliancecplx formation of misfoled protein_Yos9p_Hrd3p_Hrd1p_Usa1p_Der1p, no gene assigned.
- YNR067C_M9_misf -> YNR067C_M9_misf2 in the endoplasmic reticulum. YNR067C M9 cycle accumulation, no gene assigned.
- 280 H2O + 280 ATP + YNR067C_M9_misf2 -> 280 H+ + 280 phosphate + 280 ADP + YNR067C_M9_misfolding_acc in the endoplasmic reticulum. YNR067C M9 cycle accumulation sec acc kar2p complex, no gene assigned.
- YNR072W_peptide -> YNR072W_translocate_1 in the cytoplasm. YNR072W_Post_translation_PSTA_sec_RAC_complex, no gene assigned.
- H2O + ATP + YNR072W_translocate_1 -> H+ + phosphate + ADP + YNR072W_translocate_2 in the cytoplasm. YNR072W_Post_translation_PSTA_sec_Ssa1_Ydj1_Snl1_complex, no gene assigned.
- YNR072W_translocate_2 -> YNR072W_translocate_3 in the cytoplasm. YNR072W_Post_translation_PSTA_sec_SEC61SEC63C_complex, no gene assigned.
- YNR073C_peptide -> YNR073C_folding in the cytoplasm. YNR073C folding into c, no gene assigned.
- YNR073C_folding -> YNR073C_misfolding in the cytoplasm. YNR073C Misfolding, no gene assigned.
- YNR073C_misfolding -> YNR073C_subunit in the cytoplasm. YNR073C Misfolding, no gene assigned.
- 652 H2O + 652 ATP + YNR073C_subunit -> 652 H+ + 652 phosphate + 33 L-glutamate + 21 L-methionine + 36 L-alanine + 11 L-glutamine + 652 ADP + 33 L-aspartate + 30 L-glycine + 20 L-arginine + 18 L-asparagine + 22 L-serine + 7 L-cysteine + 13 L-histidine + 27 L-isoleucine + 31 L-proline + 32 L-threonine + 6 L-tryptophan + 24 L-tyrosine + 47 L-leucine + 36 L-lysine + 14 L-phenylalanine + 42 L-valine in the cytoplasm. r_YNR073C_subunit_degradation, no gene assigned.
- YOL011W_peptide -> YOL011W_translocate_1 in the cytoplasm. YOL011W signal peptide recognition, no gene assigned.
- YOL011W_translocate_1 -> YOL011W_translocate_2 in the cytoplasm. YOL011W signal peptide recognition, no gene assigned.
- 2 H2O + 2 GTP + YOL011W_translocate_2 -> H+ + 2 phosphate + 2 GDP + YOL011W_translocate_3 in the cytoplasm. Biding of YOL011W-SRPC-SRC to the translocator SEC61C SRCPC and SRC dissociation, no gene assigned.
- 2 H2O + 2 GTP + YOL011W_translocate_2 -> H+ + 2 phosphate + 2 GDP + YOL011W_translocate_3 in the cytoplasm. Biding of YOL011W-SRPC-SRC to the translocator SEC61C alternative SRCPC and SRC dissociation, no gene assigned.
- YOL020W_peptide -> YOL020W_translocate_1 in the cytoplasm. YOL020W_Post_translation_PSTA_sec_RAC_complex, no gene assigned.
- H2O + ATP + YOL020W_translocate_1 -> H+ + phosphate + ADP + YOL020W_translocate_2 in the cytoplasm. YOL020W_Post_translation_PSTA_sec_Ssa1_Ydj1_Snl1_complex, no gene assigned.
- YOL020W_translocate_2 -> YOL020W_translocate_3 in the cytoplasm. YOL020W_Post_translation_PSTA_sec_SEC61SEC63C_complex, no gene assigned.
- YOL049W_peptide -> YOL049W_folding in the cytoplasm. YOL049W folding into c, no gene assigned.
- YOL049W_folding -> YOL049W_misfolding in the cytoplasm. YOL049W Misfolding, no gene assigned.
- YOL049W_misfolding -> YOL049W_subunit in the cytoplasm. YOL049W Misfolding, no gene assigned.
- 638 H2O + 638 ATP + YOL049W_subunit -> 638 H+ + 638 phosphate + 37 L-glutamate + 6 L-methionine + 25 L-alanine + 22 L-glutamine + 638 ADP + 30 L-aspartate + 26 L-glycine + 18 L-arginine + 29 L-asparagine + 42 L-serine + 3 L-cysteine + 4 L-histidine + 31 L-isoleucine + 21 L-proline + 26 L-threonine + 4 L-tryptophan + 25 L-tyrosine + 53 L-leucine + 42 L-lysine + 22 L-phenylalanine + 26 L-valine in the cytoplasm. r_YOL049W_subunit_degradation, no gene assigned.
- YOL055C_peptide -> YOL055C_folding in the cytoplasm. YOL055C folding into c, no gene assigned.
- YOL055C_folding -> YOL055C_misfolding in the cytoplasm. YOL055C Misfolding, no gene assigned.
- YOL055C_misfolding -> YOL055C_subunit in the cytoplasm. YOL055C Misfolding, no gene assigned.
- 716 H2O + 716 ATP + YOL055C_subunit -> 716 H+ + 716 phosphate + 44 L-glutamate + 11 L-methionine + 43 L-alanine + 14 L-glutamine + 716 ADP + 25 L-aspartate + 36 L-glycine + 14 L-arginine + 25 L-asparagine + 26 L-serine + 14 L-cysteine + 13 L-histidine + 35 L-isoleucine + 28 L-proline + 39 L-threonine + 6 L-tryptophan + 26 L-tyrosine + 48 L-leucine + 45 L-lysine + 17 L-phenylalanine + 43 L-valine in the cytoplasm. r_YOL055C_subunit_degradation, no gene assigned.
- YOL058W_peptide -> YOL058W_folding in the cytoplasm. YOL058W folding into c, no gene assigned.
- YOL058W_folding -> YOL058W_misfolding in the cytoplasm. YOL058W Misfolding, no gene assigned.
- YOL058W_misfolding -> YOL058W_subunit in the cytoplasm. YOL058W Misfolding, no gene assigned.
- 546 H2O + 546 ATP + YOL058W_subunit -> 546 H+ + 546 phosphate + 27 L-glutamate + 8 L-methionine + 32 L-alanine + 16 L-glutamine + 546 ADP + 32 L-aspartate + 27 L-glycine + 20 L-arginine + 13 L-asparagine + 22 L-serine + 9 L-cysteine + 3 L-histidine + 24 L-isoleucine + 21 L-proline + 27 L-threonine + 4 L-tryptophan + 17 L-tyrosine + 37 L-leucine + 33 L-lysine + 17 L-phenylalanine + 32 L-valine in the cytoplasm. r_YOL058W_subunit_degradation, no gene assigned.
- YOL059W_peptide -> YOL059W_folding in the cytoplasm. YOL059W folding into c, no gene assigned.
- YOL059W_folding -> YOL059W_misfolding in the cytoplasm. YOL059W Misfolding, no gene assigned.
- YOL059W_misfolding -> YOL059W_subunit in the cytoplasm. YOL059W Misfolding, no gene assigned.
- 572 H2O + 572 ATP + YOL059W_subunit -> 572 H+ + 572 phosphate + 30 L-glutamate + 9 L-methionine + 32 L-alanine + 18 L-glutamine + 572 ADP + 21 L-aspartate + 29 L-glycine + 21 L-arginine + 19 L-asparagine + 23 L-serine + 7 L-cysteine + 21 L-histidine + 31 L-isoleucine + 17 L-proline + 25 L-threonine + 5 L-tryptophan + 13 L-tyrosine + 44 L-leucine + 26 L-lysine + 16 L-phenylalanine + 34 L-valine in the cytoplasm. r_YOL059W_subunit_degradation, no gene assigned.
- YOL061W_peptide -> YOL061W_folding in the cytoplasm. YOL061W folding into c, no gene assigned.
- YOL061W_folding -> YOL061W_misfolding in the cytoplasm. YOL061W Misfolding, no gene assigned.
- YOL061W_misfolding -> YOL061W_subunit in the cytoplasm. YOL061W Misfolding, no gene assigned.
- 644 H2O + 644 ATP + YOL061W_subunit -> 644 H+ + 644 phosphate + 18 L-glutamate + 11 L-methionine + 37 L-alanine + 21 L-glutamine + 644 ADP + 29 L-aspartate + 32 L-glycine + 20 L-arginine + 23 L-asparagine + 57 L-serine + 7 L-cysteine + 11 L-histidine + 40 L-isoleucine + 27 L-proline + 37 L-threonine + 2 L-tryptophan + 12 L-tyrosine + 41 L-leucine + 26 L-lysine + 14 L-phenylalanine + 32 L-valine in the cytoplasm. r_YOL061W_subunit_degradation, no gene assigned.
- YOL064C_peptide -> YOL064C_folding in the cytoplasm. YOL064C folding into c, no gene assigned.
- YOL064C_folding -> YOL064C_misfolding in the cytoplasm. YOL064C Misfolding, no gene assigned.
- YOL064C_misfolding -> YOL064C_subunit in the cytoplasm. YOL064C Misfolding, no gene assigned.
- 464 H2O + 464 ATP + YOL064C_subunit -> 464 H+ + 464 phosphate + 19 L-glutamate + 4 L-methionine + 26 L-alanine + 12 L-glutamine + 464 ADP + 28 L-aspartate + 29 L-glycine + 14 L-arginine + 16 L-asparagine + 30 L-serine + 6 L-cysteine + 11 L-histidine + 25 L-isoleucine + 9 L-proline + 18 L-threonine + 3 L-tryptophan + 10 L-tyrosine + 35 L-leucine + 25 L-lysine + 13 L-phenylalanine + 25 L-valine in the cytoplasm. r_YOL064C_subunit_degradation, no gene assigned.
- YOL065C_peptide -> YOL065C_translocate_1 in the cytoplasm. YOL065C_Post_translation_PSTA_sec_RAC_complex, no gene assigned.
- H2O + ATP + YOL065C_translocate_1 -> H+ + phosphate + ADP + YOL065C_translocate_2 in the cytoplasm. YOL065C_Post_translation_PSTA_sec_Ssa1_Ydj1_Snl1_complex, no gene assigned.
- YOL065C_translocate_2 -> YOL065C_translocate_3 in the cytoplasm. YOL065C_Post_translation_PSTA_sec_SEC61SEC63C_complex, no gene assigned.
- YOL066C_peptide -> YOL066C_folding in the cytoplasm. YOL066C folding into c, no gene assigned.
- YOL066C_folding -> YOL066C_misfolding in the cytoplasm. YOL066C Misfolding, no gene assigned.
- YOL066C_misfolding -> YOL066C_subunit in the cytoplasm. YOL066C Misfolding, no gene assigned.
- 768 H2O + 768 ATP + YOL066C_subunit -> 768 H+ + 768 phosphate + 45 L-glutamate + 13 L-methionine + 31 L-alanine + 15 L-glutamine + 768 ADP + 40 L-aspartate + 37 L-glycine + 34 L-arginine + 32 L-asparagine + 32 L-serine + 13 L-cysteine + 18 L-histidine + 32 L-isoleucine + 37 L-proline + 39 L-threonine + 6 L-tryptophan + 24 L-tyrosine + 42 L-leucine + 42 L-lysine + 20 L-phenylalanine + 40 L-valine in the cytoplasm. r_YOL066C_subunit_degradation, no gene assigned.
- YOL075C_peptide -> YOL075C_translocate_1 in the cytoplasm. YOL075C_Post_translation_PSTA_sec_RAC_complex, no gene assigned.
- H2O + ATP + YOL075C_translocate_1 -> H+ + phosphate + ADP + YOL075C_translocate_2 in the cytoplasm. YOL075C_Post_translation_PSTA_sec_Ssa1_Ydj1_Snl1_complex, no gene assigned.
- YOL075C_translocate_2 -> YOL075C_translocate_3 in the cytoplasm. YOL075C_Post_translation_PSTA_sec_SEC61SEC63C_complex, no gene assigned.
- 9 Glucose(3)Mannose(9)GlucoseNAc(2)-PP-dolichol + YOL075C -> 9 dolichyl phosphate + YOL075C_G3M9 in the endoplasmic reticulum. YOL075C_ERNG_NG_OSTC_complex ER N-glycosylation, no gene assigned.
- 9 H2O + YOL075C_G3M9 -> 9 D-glucose + YOL075C_G2M9 in the endoplasmic reticulum. YOL075C_ERNG_FLI_NG_Cwh41p_complex ER Glycan trimming I, no gene assigned.
- 9 H2O + YOL075C_G2M9 -> 9 D-glucose + YOL075C_G1M9 in the endoplasmic reticulum. YOL075C_ERNG_FLII_NG_Rot2p_complex ER Glycan trimming II, no gene assigned.
- 9 H2O + YOL075C_G1M9 -> 9 D-glucose + YOL075C_M9 in the endoplasmic reticulum. YOL075C_ERNG_FLIII_NG_Rot2p_complex ER Glycan trimming III, no gene assigned.
- 9 H2O + YOL075C_M9 -> 9 D-mannose + YOL075C_M8 in the endoplasmic reticulum. YOL075C_ERNG_FLIV_NG_Mns1p_complex ER demanosylation I, no gene assigned.
- H2O + GTP + YOL075C_M8 -> H+ + phosphate + GDP + YOL075C_M8_COP_coated in the endoplasmic reticulum. YOL075C_M8_COPII_TransM_ERGL1B_sec_Sec12p_Sar1p_Sec23p_Sec24p_Bet1p_Bos1p_complex Pre budding complex forming for soluble proteins, no gene assigned.
- 32 H2O + 32 ATP + YOL075C_M9 -> 32 H+ + 32 phosphate + 32 ADP + YOL075C_M9_misf in the endoplasmic reticulum. YOL075C M9 ERAD misfold sec Kar2p complex, no gene assigned.
- YOL075C_M9_misf -> YOL075C_M9_misf_G1 in the endoplasmic reticulum. YOL075C M9 ERAD2B, no gene assigned.
- 9 H2O + YOL075C_M9_misf_G1 -> 9 D-mannose + YOL075C_M9_misf_G2 in the endoplasmic reticulum. YOL075C_M9_ER demanosylation_s_ERAD3A_sec_Mns1p_complex, no gene assigned.
- 9 H2O + YOL075C_M9_misf_G2 -> 9 D-mannose + YOL075C_M9_misf_G3 in the endoplasmic reticulum. YOL075C_M9_ERNG_FL_NG_Htm1p_Pdi1P complex ER demanosylation, no gene assigned.
- YOL075C_M9_misf_G3 -> YOL075C_M9_misf_G4 in the endoplasmic reticulum. YOL075C M9 GPImisfoldII, no gene assigned.
- YOL075C_M9_misf_G4 -> YOL075C_M9_misf_G5 in the endoplasmic reticulum. YOL075C_M9_Survaliancecplx formation of misfoled protein_Yos9p_Hrd3p_Hrd1p_Usa1p_Der1p, no gene assigned.
- YOL075C_M9_misf -> YOL075C_M9_misf2 in the endoplasmic reticulum. YOL075C M9 cycle accumulation, no gene assigned.
- 320 H2O + 320 ATP + YOL075C_M9_misf2 -> 320 H+ + 320 phosphate + 320 ADP + YOL075C_M9_misfolding_acc in the endoplasmic reticulum. YOL075C M9 cycle accumulation sec acc kar2p complex, no gene assigned.
- YOL086C_peptide -> YOL086C_folding in the cytoplasm. YOL086C folding into c, no gene assigned.
- YOL086C_folding -> YOL086C_misfolding in the cytoplasm. YOL086C Misfolding, no gene assigned.
- YOL086C_misfolding -> YOL086C_subunit in the cytoplasm. YOL086C Misfolding, no gene assigned.
- 452 H2O + 452 ATP + YOL086C_subunit -> 452 H+ + 452 phosphate + 20 L-glutamate + 8 L-methionine + 35 L-alanine + 9 L-glutamine + 452 ADP + 16 L-aspartate + 44 L-glycine + 8 L-arginine + 11 L-asparagine + 21 L-serine + 8 L-cysteine + 10 L-histidine + 21 L-isoleucine + 13 L-proline + 14 L-threonine + 5 L-tryptophan + 14 L-tyrosine + 24 L-leucine + 24 L-lysine + 8 L-phenylalanine + 36 L-valine in the cytoplasm. r_YOL086C_subunit_degradation, no gene assigned.
- YOL092W_peptide -> YOL092W_translocate_1 in the cytoplasm. YOL092W_Post_translation_PSTA_sec_RAC_complex, no gene assigned.
- H2O + ATP + YOL092W_translocate_1 -> H+ + phosphate + ADP + YOL092W_translocate_2 in the cytoplasm. YOL092W_Post_translation_PSTA_sec_Ssa1_Ydj1_Snl1_complex, no gene assigned.
- YOL092W_translocate_2 -> YOL092W_translocate_3 in the cytoplasm. YOL092W_Post_translation_PSTA_sec_SEC61SEC63C_complex, no gene assigned.
- 3 Glucose(3)Mannose(9)GlucoseNAc(2)-PP-dolichol + YOL092W -> 3 dolichyl phosphate + YOL092W_G3M9 in the endoplasmic reticulum. YOL092W_ERNG_NG_OSTC_complex ER N-glycosylation, no gene assigned.
- 3 H2O + YOL092W_G3M9 -> 3 D-glucose + YOL092W_G2M9 in the endoplasmic reticulum. YOL092W_ERNG_FLI_NG_Cwh41p_complex ER Glycan trimming I, no gene assigned.
- 3 H2O + YOL092W_G2M9 -> 3 D-glucose + YOL092W_G1M9 in the endoplasmic reticulum. YOL092W_ERNG_FLII_NG_Rot2p_complex ER Glycan trimming II, no gene assigned.
- 3 H2O + YOL092W_G1M9 -> 3 D-glucose + YOL092W_M9 in the endoplasmic reticulum. YOL092W_ERNG_FLIII_NG_Rot2p_complex ER Glycan trimming III, no gene assigned.
- 3 H2O + YOL092W_M9 -> 3 D-mannose + YOL092W_M8 in the endoplasmic reticulum. YOL092W_ERNG_FLIV_NG_Mns1p_complex ER demanosylation I, no gene assigned.
- H2O + GTP + YOL092W_M8 -> H+ + phosphate + GDP + YOL092W_M8_COP_coated in the endoplasmic reticulum. YOL092W_M8_COPII_TransM_ERGL1B_sec_Sec12p_Sar1p_Sec23p_Sec24p_Bet1p_Bos1p_complex Pre budding complex forming for soluble proteins, no gene assigned.